Vitamin B6 metabolism in Campylobacter jejuni subsp jejuni LMG 9081
Subsystem of AGORA2 Campylobacter jejuni subsp jejuni LMG 9081, a genome-scale metabolic model of Campylobacter jejuni subsp jejuni LMG 9081, version 2.01. It holds 14 reactions and 15 genes.

- 2-(Acetamidomethylene)succinate + 2 H2O + H+ => Acetate + CO2 + Ammonium + Succinic semialdehyde in the cytosol. 2-(Acetamidomethylene)succinate amidohydrolase (deaminating,decarboxylating), encoded by WP_002853394.1 or CJE139_RS02525. MetaNetX MNXR93730.
- D-Erythrose 4-phosphate + H2O + NAD+ <=> 4-Phospho-D-erythronate + 2 H+ + NADH in the cytosol. Erythrose 4-phosphate dehydrogenase (EC 1.2.1.72), encoded by 889248.3.1199.peg. MetaNetX MNXR1822.
- 4-Phospho-D-erythronate + NAD+ <=> H+ + NADH + 2-Oxo-3-hydroxy-4-phosphobutanoate in the cytosol. Erythronate 4-phosphate (4per) dehydrogenase (EC 1.1.1.290), encoded by 889248.3.305_4.peg. MetaNetX MNXR4160.
- L-glutamate + 2-Oxo-3-hydroxy-4-phosphobutanoate <=> 2-Oxoglutarate + O-Phospho-4-hydroxy-L-threonine in the cytosol. O-Phospho-4-hydroxy-L-threonine:2-oxoglutarate aminotransferase (EC 2.6.1.52), encoded by 889248.3.329.peg. MetaNetX MNXR32039.
- H2O + O-Phospho-4-hydroxy-L-threonine => 4-Hydroxy-L-threonine + phosphate in the cytosol. 4-Hydroxy-L-threonine synthase (EC 4.2.3.1), encoded by CJE139_RS03550 or WP_002884926.1. MetaNetX MNXR239.
- NAD+ + O-Phospho-4-hydroxy-L-threonine <=> 2-Amino-3-oxo-4-phosphonooxybutyrate + H+ + NADH in the cytosol. NAD-dependent threonine 4-phosphate dehydrogenase (EC 1.1.1.262), encoded by 889248.3.401_6.peg. MetaNetX MNXR85368.
- 2-Amino-3-oxo-4-phosphonooxybutyrate + H+ => 3-Amino-2-oxopropyl phosphate + CO2 in the cytosol. 4-hydroxythreonine-4-phosphate dehydrogenase (EC 1.1.1.262), encoded by CJE139_RS06160 or WP_002884382.1. MetaNetX MNXR85587.
- 3-Amino-2-oxopropyl phosphate + 1-deoxy-D-xylulose 5-phosphate => 2 H2O + H+ + Pyridoxine 5-phosphate + phosphate in the cytosol. pyridoxine 5-phosphate synthase (EC 2.6.99.2), encoded by 889248.3.402.peg. MetaNetX MNXR8716.
- NAD+ + Pyridoxine 5-phosphate => H+ + NADH + Pyridoxal 5-phosphate in the cytosol. pyridoxine 5-phosphate oxidase (anaerboic (EC 1.4.3.5), no gene assigned.
- NAD+ + O-Phospho-4-hydroxy-L-threonine <=> 3-Amino-2-oxopropyl phosphate + CO2 + NADH in the cytosol. 4-(phosphonooxy)threonine:NAD oxidoreductase, encoded by WP_002884382.1 or CJE139_RS06160.
- ATP + Pyridoxamine => ADP + H+ + Pyridoxamine 5-phosphate in the cytosol. Pyridoxamine Kinase (EC 2.7.1.35), encoded by WP_002851909.1 or CJE139_RS01525. Rhea 25107; KEGG R02493; MetaNetX MNXR103357.
- H2O + O2 + Pyridoxamine 5-phosphate => Hydrogen peroxide + Ammonium + Pyridoxal 5-phosphate in the cytosol. Pyridoxamine 5-Phosphate Oxidase (EC 1.4.3.5), encoded by WP_002868499.1 or WP_002884826.1. MetaNetX MNXR84084.
- ATP + Pyridoxal => ADP + H+ + Pyridoxal 5-phosphate in the cytosol. Pyridoxal Kinase (EC 2.7.1.35), encoded by CJE139_RS01525 or WP_002851909.1. Rhea 10227; KEGG R00174; MetaNetX MNXR103361.
- ATP + Pyridoxine => ADP + H+ + Pyridoxine 5-phosphate in the cytosol. Pyridoxine Kinase (EC 2.7.1.35), encoded by WP_002851909.1 or CJE139_RS01525. Rhea 25111; KEGG R01909; MetaNetX MNXR103362.

Genes: WP_002853394.1, CJE139_RS02525, CJE139_RS03550, WP_002884926.1, CJE139_RS06160, WP_002884382.1, 889248.3.1199.peg, 889248.3.329.peg, 889248.3.402.peg, 889248.3.305_4.peg, 889248.3.401_6.peg, WP_002868499.1, WP_002884826.1, WP_002851909.1, CJE139_RS01525